SRR9206036.asm1 (Gibbons-Lab/2021_microbiome_course_data): Metabolite Repair
Organism: an organism or community that the file does not name
8 reactions and 1 gene.
The model file names no subsystems; reactions are grouped by the subsystem or pathway that their identifiers have in BiGG, VMH, KEGG or MetaCyc, so a group may be only a fragment of its pathway.

1. NADH hydratase (NADHHR)
   H2O + NADH => (R)-NADHX  (cytosol)
   Genes: k141_3_28 (can also be spontaneous)

2. NADHX epimerase (NADHXE)
   Adenosine 5'-(3-{5-[(2S)-5-carbamoyl-2-hydroxy-3,4-dihydropyridin-1-yl]-5-deoxy-?-D-ribofuranosyl} dihydrogen diphosphate) <=> (R)-NADHX  (cytosol)

3. NADH hydratase (NADHHS)
   H2O + NADH => Adenosine 5'-(3-{5-[(2S)-5-carbamoyl-2-hydroxy-3,4-dihydropyridin-1-yl]-5-deoxy-?-D-ribofuranosyl} dihydrogen diphosphate)  (cytosol)
   Genes: k141_3_28 (can also be spontaneous)

4. NADHX dehydratase (NADHXD)
   ADP + Adenosine 5'-(3-{5-[(2S)-5-carbamoyl-2-hydroxy-3,4-dihydropyridin-1-yl]-5-deoxy-?-D-ribofuranosyl} dihydrogen diphosphate) => AMP + H+ + NADH + Phosphate  (cytosol)

5. NADPH hydratase (NADPHHR)
   H2O + NADPH => (R)-NADPHX  (cytosol)
   Genes: k141_3_28 (can also be spontaneous)

6. NADPHX epimerase (NADPHXE)
   (R)-NADPHX <=> (S)-NADPHX  (cytosol)

7. NADPHX dehydratase (NADPHXD)
   ADP + (S)-NADPHX => AMP + H+ + NADPH + Phosphate  (cytosol)

8. NADPH hydratase (NADPHHS)
   H2O + NADPH => (S)-NADPHX  (cytosol)
   Genes: k141_3_28 (can also be spontaneous)